One subsystem of Balneolota (hariszaf/metabolic_toy_model), a genome-scale metabolic model of an organism or community that the file does not name: 16 reactions and 18 genes.
The model file names no subsystems; reactions are grouped by the subsystem or pathway that their identifiers have in BiGG, VMH, KEGG or MetaCyc, so a group may be only a fragment of its pathway.

- H2O + Nicotinamide ribonucleotide => Phosphate + N-Ribosylnicotinamide in the cytosol. Nicotinamide ribonucleotide phosphohydrolase (EC 3.1.3.5), encoded by ENSB:fCnzYWvXoMHFZUz.
- Phosphate + N-Ribosylnicotinamide <=> H+ + Nicotinamide + Ribose 1-phosphate in the cytosol. N-Ribosylnicotinamide:orthophosphate ribosyltransferase (EC 2.4.2.1), encoded by ENSB:ZSg7ujbCJxgt0jg or ENSB:suMjm2a2b0W5PA-.
- H2O + Nicotinamide => NH3 + Niacin in the cytosol. Nicotinamide amidohydrolase (EC 3.5.1.19, 3.5.1.4), encoded by ENSB:YIRxVU-xmw2dKlI.
- H2O + ATP + PRPP + Niacin => ADP + Phosphate + PPi + H+ + Nicotinate ribonucleotide in the cytosol. nicotinic acid mononucleotide pyrophosphorylase (EC 2.4.2.11, 6.3.4.21), encoded by ENSB:F0XBqVivfuRMDTI.
- H2O + Nicotinate ribonucleotide => Phosphate + Nicotinate D-ribonucleoside in the cytosol. Nicotinate D-ribonucleotide phosphohydrolase (EC 3.1.3.5), encoded by ENSB:zqHF8siyQ_ifk67 or ENSB:hOLqI_ttlWEH_cC or ENSB:fCnzYWvXoMHFZUz.
- Phosphate + Nicotinate D-ribonucleoside <=> H+ + Niacin + Ribose 1-phosphate in the cytosol. Nicotinate D-ribonucleoside:orthophosphate ribosyltransferase (EC 2.4.2.1), encoded by ENSB:ZSg7ujbCJxgt0jg or ENSB:suMjm2a2b0W5PA-.
- PPi + Nicotinate ribonucleotide <=> PRPP + Niacin in the cytosol. Nicotinate D-ribonucleotide:diphosphate phosphoribosyltransferase (EC 2.4.2.11), encoded by ENSB:F0XBqVivfuRMDTI.
- H+ + PRPP + Quinolinate => CO2 + PPi + Nicotinate ribonucleotide in the cytosol. Nicotinate-nucleotide:pyrophosphate phosphoribosyltransferase (carboxylating) (EC 2.4.2.19), encoded by ENSB:UAWYZu7fGhf2wRN.
- H2O + Nicotinamide ribonucleotide <=> NH3 + Nicotinate ribonucleotide in the cytosol. Nicotinamide-D-ribonucleotide amidohydrolase (EC 3.5.1.42), encoded by ENSB:OIeL3NzcpJYDNU-.
- ATP + Nicotinate ribonucleotide <=> PPi + Deamido-NAD in the cytosol. ATP:nicotinamide-nucleotide adenylyltransferase (EC 2.7.7.1, 2.7.7.18), encoded by ENSB:iTbPm3YnEH4yuR4.
- ATP + NH3 + Deamido-NAD => NAD + PPi + AMP + 2 H+ in the cytosol. deamido-NAD+:ammonia ligase (AMP-forming) (EC 6.3.1.5, 6.3.5.1), encoded by ENSB:i5CtMOK1tc7HMEg.
- ATP + Nicotinamide ribonucleotide => NAD + PPi in the cytosol. ATP:nicotinamide-nucleotide adenylyltransferase (EC 2.7.7.1, 2.7.7.18), encoded by ENSB:iTbPm3YnEH4yuR4.
- NAD + NADPH <=> NADH + NADP in the cytosol. NADPH:NAD+ oxidoreductase (B-specific) (EC 1.6.1.1, 1.6.1.2, 1.6.1.3), encoded by ENSB:b7f1n3UsrWcynro or ENSB:rlPcSzpkUyIJQW7 or ENSB:Fr3P8fdm4axufQ0 or ENSB:L-JbsT5XUTDQArd.
- ATP + NAD => NADP + ADP + H+ in the cytosol. ATP:NAD+ 2'-phosphotransferase (EC 2.7.1.23), encoded by ENSB:L4vg85KP9Pz6_oG.
- O2 + L-Aspartate => H2O2 + H+ + Iminoaspartate in the cytosol. L-aspartate:oxygen oxidoreductase (EC 1.4.3.16), encoded by ENSB:Ma2kG50kv2HSaOD.
- Glycerone-phosphate + Iminoaspartate => 2 H2O + Phosphate + Quinolinate in the cytosol. glycerone phosphate:iminosuccinate alkyltransferase (cyclizing) (EC 2.5.1.72), encoded by ENSB:fdanw4LPIsysEkR.

Genes: ENSB:fdanw4LPIsysEkR, ENSB:zqHF8siyQ_ifk67, ENSB:hOLqI_ttlWEH_cC, ENSB:fCnzYWvXoMHFZUz, ENSB:OIeL3NzcpJYDNU-, ENSB:UAWYZu7fGhf2wRN, ENSB:YIRxVU-xmw2dKlI, ENSB:iTbPm3YnEH4yuR4, ENSB:ZSg7ujbCJxgt0jg, ENSB:suMjm2a2b0W5PA-, ENSB:F0XBqVivfuRMDTI, ENSB:b7f1n3UsrWcynro, ENSB:rlPcSzpkUyIJQW7, ENSB:Fr3P8fdm4axufQ0, ENSB:L-JbsT5XUTDQArd, ENSB:L4vg85KP9Pz6_oG, ENSB:Ma2kG50kv2HSaOD, ENSB:i5CtMOK1tc7HMEg

Subsystem: Nicotinate and nicotinamide metabolism